A KEGG organism pathway
Organism: Bartonella sp. A1379B (Prokaryotes > Bacteria > Alphaproteobacteria > Bartonella)
Genes are placed on KEGG's reference pathway by orthology. The organism may not use every step.

## Reactions
* L-Glutamate + L-Cysteine => gamma-L-Glutamyl-L-cysteine. ATP + L-Glutamate + L-Cysteine <=> ADP + Orthophosphate + gamma-L-Glutamyl-L-cysteine (R00894, EC 6.3.2.2). Catalysed by glutamate---cysteine ligase: BA1379B_001140.
* Imidazole-4-acetaldehyde => Imidazole-4-acetate. Imidazole-4-acetaldehyde + NAD+ + H2O <=> Imidazole-4-acetate + NADH + H+ (R04065, EC 1.2.1.3). Catalysed by aldehyde dehydrogenase (NAD+): BA1379B_001020.

This pathway is Histidine metabolism - Bartonella sp. A1379B.
KEGG pathway bara00340
Class: Metabolism > Amino acid metabolism
